AGORA2 Staphylococcus aureus A9754: genome-scale metabolic model of Staphylococcus aureus A9754 (version 2.01)
AGORA2 reconstructs the metabolism of human-associated microbes: drafts from KBase/ModelSEED refined with the DEMETER pipeline (Heinken et al. 2023, PMID 36658342).

The model has 1411 reactions, 1178 metabolites and 850 genes. Metabolites by compartment: cytosol 1010, extracellular space 168.

Subsystems (reactions, genes):
- Transport, extracellular: 192, 152
- Exchange/demand reaction: 186, 112
- Glycerophospholipid metabolism: 158, 24
- Fatty acid synthesis: 124, 11
- Cell wall biosynthesis: 71, 33
- Nucleotide interconversion: 67, 30
- Valine, leucine, and isoleucine metabolism: 33, 26
- Glycolysis/gluconeogenesis: 33, 33
- Arginine and proline metabolism: 27, 31
- Folate metabolism: 24, 18
- Ubiquinone and other terpenoid-quinone biosynthesis: 23, 10
- Pyrimidine synthesis: 23, 14
- Pyruvate metabolism: 22, 27
- Glycine, serine, alanine, and threonine metabolism: 22, 23
- Citric acid cycle: 21, 21
- Pentose phosphate pathway: 20, 19
- Methionine and cysteine metabolism: 19, 21
- Peptide metabolism: 18, 3
- Histidine metabolism: 17, 17
- Reactions with no subsystem: 15, 21
- Vitamin B2 metabolism: 14, 13
- Aminosugar metabolism: 13, 16
- Vitamin B12 metabolism: 11, 3
- CoA synthesis: 11, 11
- Purine synthesis: 11, 11
- Phenylalanine metabolism: 11, 12
- Purine catabolism: 10, 9
- Heme synthesis: 10, 10
- Pyrimidine catabolism: 10, 4
- NAD metabolism: 10, 8
- Galactose metabolism: 9, 6
- Tryptophan metabolism: 9, 14
- Fatty acid oxidation: 9, 8
- Glutamate metabolism: 9, 10
- Thiamine metabolism: 9, 9
- Lysine metabolism: 8, 9
- Alanine and aspartate metabolism: 8, 9
- Drug metabolism: 7, 4
- Terpenoid backbone biosynthesis: 7, 5
- Glyoxylate and dicarboxylate metabolism: 7, 9
- Glutathione metabolism: 6, 4
- Urea cycle: 6, 8
- Cholesterol metabolism: 6, 5
- Fructose and mannose metabolism: 6, 5
- Propanoate metabolism: 5, 7
- Butanoate metabolism: 5, 5
- Biotin metabolism: 5, 6
- Squalene and cholesterol synthesis: 5, 6
- Starch and sucrose metabolism: 5, 3
- Unassigned: 5, 4
- Beta-alanine metabolism: 4, 3
- Nucleotide salvage pathway: 4, 4
- Vitamin B6 metabolism: 3, 4
- Pentose and glucuronate interconversions: 3, 3
- Tetrahydrobiopterin metabolism: 3, 2
- Naphthalene degradation: 3, 1
- Inositol phosphate metabolism: 3, 1
- Tyrosine metabolism: 3, 5
- ROS detoxification: 3, 8
- Polycyclic aromatic hydrocarbon degradation: 2, 1
- Aminobenzoate degradation: 2, 2
- Methane metabolism: 2, 2
- Oxidative phosphorylation: 2, 5
- tRNA Charging: 2, 2
- Nitrogen metabolism: 2, 1
- Sulfur metabolism: 2, 5
- Benzoate degradation: 1, 1
- Miscellaneous: 1, 0
- Selenoamino acid metabolism: 1, 1
- Biosynthesis of siderophore group nonribosomal peptides: 1, 1
- Lipoate metabolism: 1, 2
- Others: 1, 1